KBase model GCF_000014725.1: Thiamine metabolism
Organism: Syntrophomonas wolfei subsp. wolfei str. Goettingen G311
7 reactions and 5 genes.
The model file names no subsystems; reactions are grouped by the subsystem or pathway that their identifiers have in BiGG, VMH, KEGG or MetaCyc, so a group may be only a fragment of its pathway.

1. ATP:4-amino-5-hydroxymethyl-2-methylpyrimidine 5-phosphotransferase, EC 2.7.1.49
   ATP + Toxopyrimidine ⇌ ADP + H+ + 4-Amino-5-phosphomethyl-2-methylpyrimidine  (cytosol)
   Genes: SWOL_RS03230

2. ATP:4-amino-2-methyl-5-phosphomethylpyrimidine phosphotransferase, EC 2.7.4.7
   ATP + H+ + 4-Amino-5-phosphomethyl-2-methylpyrimidine ⇌ ADP + 4-Amino-2-methyl-5-diphosphomethylpyrimidine  (cytosol)
   Genes: SWOL_RS03230

3. 2-methyl-4-amino-5-hydroxymethylpyrimidine-diphosphate:4-methyl-5-(2-phosphoethyl)-thiazole 2-methyl-4-aminopyridine-5-methenyltransferase, EC 2.5.1.3
   4-Methyl-5--2-phosphoethyl-thiazole + 4-Amino-2-methyl-5-diphosphomethylpyrimidine ⇌ PPi + Thiamine phosphate  (cytosol)
   Genes: SWOL_RS03240

4. ATP:thiamin-phosphate phosphotransferase, EC 2.7.4.16
   ATP + H+ + Thiamine phosphate → ADP + TPP  (cytosol)

5. ATP:thiamine diphosphotransferase, EC 2.7.6.2
   ATP + Thiamin ⇌ AMP + TPP + H+  (cytosol)
   Genes: SWOL_RS10885

6. 1-Deoxy-D-xylulose-5-phosphate pyruvate-lyase (carboxylating), EC 2.2.1.7
   Pyruvate + H+ + Glyceraldehyde3-phosphate → CO2 + 1-deoxy-D-xylulose5-phosphate  (cytosol)
   Genes: SWOL_RS02950

7. ATP:4-methyl-5-(2-hydroxyethyl)-thiazole 2-phosphotransferase, EC 2.7.1.50
   ATP + 4-Methyl-5--2-hydroxyethyl-thiazole ⇌ ADP + H+ + 4-Methyl-5--2-phosphoethyl-thiazole  (cytosol)
   Genes: SWOL_RS03235

Genes: SWOL_RS03240, SWOL_RS03230, SWOL_RS10885, SWOL_RS02950, SWOL_RS03235